Cysteine Metabolism in an organism or community that the file does not name
Subsystem of EcuniculiGBM1 (maureencarey/paradigm), a genome-scale metabolic model of an organism or community that the file does not name. It holds 5 reactions and 7 genes.
The model file names no subsystems; reactions are grouped by the subsystem or pathway that their identifiers have in BiGG, VMH, KEGG or MetaCyc, so a group may be only a fragment of its pathway.

reaction | equation | compartment | EC | gene rule | PMID
Alanyl aminopeptidase (cys-gly) | Cys Gly + H2O => L-Cysteine + Glycine | cytoplasm | 3.4.11.1, 3.4.11.2, 3.4.13.18, 3.4.11.23, 3.4.13.- | ECU01_1470-t26_1-p1 or ECU10_1770i-t26_1-p1 or ECU11_1770-t26_1-p1 | -
Sulfate adenyltransferase | ATP + GTP + H2O + Sulfate => Adenosine 5'-phosphosulfate + GDP + Phosphate + Diphosphate | cytoplasm | 2.7.7.4 | ECU04_1100-t26_1-p1 or ECU09_0070-t26_1-p1 | -
Adenylyl-sulfate kinase | Adenosine 5'-phosphosulfate + ATP => ADP + H+ + 3'-Phosphoadenylyl sulfate | cytoplasm | 2.7.1.25 | ECU04_1100-t26_1-p1 | -
Phosphoadenylyl-sulfate reductase (glutaredoxin) | Glutaredoxin (reduced) + 3'-Phosphoadenylyl sulfate => Glutaredoxin (oxidized) + 2 H+ + Adenosine 3',5'-bisphosphate + Sulfite | cytoplasm | 1.8.4.8 | ECU05_1380-t26_1-p1 | -
Sulfite reductase (NADPH2) | 5 H+ + 3 Nicotinamide adenine dinucleotide phosphate - reduced + Sulfite => 3 H2O + Hydrogen sulfide + 3 Nicotinamide adenine dinucleotide phosphate | cytoplasm | 1.8.1.2 | ECU05_0240-t26_1-p1 | -